One subsystem of 1262815.0 (lanl/friendlyNets), a genome-scale metabolic model of Clostridium sp. CAG:508: 3 reactions.
The model file names no subsystems; reactions are grouped by the subsystem or pathway that their identifiers have in BiGG, VMH, KEGG or MetaCyc, so a group may be only a fragment of its pathway.

1. RXN-8629, EC 1.8.1.4
   DIHYDROLIPOYL-GCVH + NAD → PROTEIN-LIPOYLLYSINE + NADH + H+  (cytosol)

2. glycine:H-protein-lipoyllysine oxidoreductase (decarboxylating, acceptor-amino-methylating), EC 1.4.4.2
   Glycine + H+ + PROTEIN-LIPOYLLYSINE → CO2 + AMINOMETHYLDIHYDROLIPOYL-GCVH  (cytosol)

3. [protein]-8-S-aminomethyldihydrolipoyllysine:tetrahydrofolate aminomethyltransferase (ammonia-forming), EC 2.1.2.10
   AMINOMETHYLDIHYDROLIPOYL-GCVH + Tetrahydrofolate → NH3 + 5-10-Methylenetetrahydrofolate + DIHYDROLIPOYL-GCVH  (cytosol)

Subsystem: glycine biosynthesis II